A KEGG organism pathway
Organism: Peribacillus sp. S4 (Prokaryotes > Bacteria > Bacilli > Peribacillus)
Derived from the reference map by orthology, which does not show that the pathway is active here.
Only part of this genome's gene assignments is listed here.

Reaction sequence 1 (genes listed for only part of it):
1) D-Glyceraldehyde 3-phosphate + Pyruvate <=> 1-Deoxy-D-xylulose 5-phosphate. Pyruvate + D-Glyceraldehyde 3-phosphate <=> 1-Deoxy-D-xylulose 5-phosphate + CO2 (R05636, EC 2.2.1.7). Catalysed by 1-deoxy-D-xylulose-5-phosphate synthase: dxs (ACJ9PY_17250).
2) 1-Deoxy-D-xylulose 5-phosphate => 2-C-Methyl-D-erythritol 4-phosphate. 2-C-Methyl-D-erythritol 4-phosphate + NADP+ <=> 1-Deoxy-D-xylulose 5-phosphate + NADPH + H+ (R05688, EC 1.1.1.267). Catalysed by 1-deoxy-D-xylulose-5-phosphate reductoisomerase: dxr (ACJ9PY_08295).
3) 2-C-Methyl-D-erythritol 4-phosphate => 4-(Cytidine 5'-diphospho)-2-C-methyl-D-erythritol. Reaction R05633.
4) 4-(Cytidine 5'-diphospho)-2-C-methyl-D-erythritol => 2-Phospho-4-(cytidine 5'-diphospho)-2-C-methyl-D-erythritol. 4-(Cytidine 5'-diphospho)-2-C-methyl-D-erythritol + ATP <=> 2-Phospho-4-(cytidine 5'-diphospho)-2-C-methyl-D-erythritol + ADP (R05634, EC 2.7.1.148). Catalysed by 4-diphosphocytidyl-2-C-methyl-D-erythritol kinase: ispE (ACJ9PY_00265).
5) 2-Phospho-4-(cytidine 5'-diphospho)-2-C-methyl-D-erythritol => 2-C-Methyl-D-erythritol 2,4-cyclodiphosphate. 2-Phospho-4-(cytidine 5'-diphospho)-2-C-methyl-D-erythritol <=> 2-C-Methyl-D-erythritol 2,4-cyclodiphosphate + CMP (R05637, EC 4.6.1.12). Catalysed by 2-C-methyl-D-erythritol 2,4-cyclodiphosphate synthase: ispF (ACJ9PY_00585).
6) 2-C-Methyl-D-erythritol 2,4-cyclodiphosphate => 1-Hydroxy-2-methyl-2-butenyl 4-diphosphate. 2-C-Methyl-D-erythritol 2,4-cyclodiphosphate + 2 Reduced ferredoxin <=> 1-Hydroxy-2-methyl-2-butenyl 4-diphosphate + H2O + 2 Oxidized ferredoxin (R08689, EC 1.17.7.1). Catalysed by (E)-4-hydroxy-3-methylbut-2-enyl-diphosphate synthase: ispG (ACJ9PY_17630). Alternatively: 1-Hydroxy-2-methyl-2-butenyl 4-diphosphate + H2O + Oxidized flavodoxin <=> 2-C-Methyl-D-erythritol 2,4-cyclodiphosphate + Reduced flavodoxin (R10859, EC 1.17.7.3). Catalysed by (E)-4-hydroxy-3-methylbut-2-enyl-diphosphate synthase: ispG.
7) 1-Hydroxy-2-methyl-2-butenyl 4-diphosphate => Isopentenyl diphosphate. Reaction R05884.
8) Isopentenyl diphosphate <=> Dimethylallyl diphosphate (R01123, EC 5.3.3.2). Catalysed by isopentenyl-diphosphate Delta-isomerase: fni (ACJ9PY_16650).

This pathway is Terpenoid backbone biosynthesis - Peribacillus sp. S4.
KEGG pathway pers00900
Class: Metabolism > Metabolism of terpenoids and polyketides

Modules complete in this genome:
* C5 isoprenoid biosynthesis, non-mevalonate pathway (M00096)
